Propanoate metabolism in an organism or community that the file does not name
Subsystem of KG4_re.fbamodel (YunliEricHsieh/IMIC), a genome-scale metabolic model of an organism or community that the file does not name. It holds 7 reactions and 8 genes.
The model file names no subsystems; reactions are grouped by the subsystem or pathway that their identifiers have in BiGG, VMH, KEGG or MetaCyc, so a group may be only a fragment of its pathway.

1. (2S,3R)-3-hydroxybutane-1,2,3-tricarboxylate pyruvate-lyase (succinate-forming), EC 4.1.3.30
   Methylisocitrate <-> Pyruvate + Succinate  (cytosol)
   Genes: gene-HLX46_RS09190

2. Propionyladenylate:CoA propionyltransferase, EC 6.2.1.1, 6.2.1.17
   CoA + Propionyladenylate -> AMP + H+ + Propionyl-CoA  (cytosol)
   Genes: gene-HLX46_RS11420

3. propanoyl-CoA:phosphate propanoyltransferase, EC 2.3.1.-, 2.3.1.222, 2.3.1.8
   Phosphate + Propionyl-CoA <-> CoA + Propionyl phosphate  (cytosol)
   Genes: gene-HLX46_RS00080

4. propanoyl-CoA:oxaloacetate C-propanoyltransferase (thioester-hydrolysing, 1-carboxyethyl-forming), EC 2.3.3.5, 4.1.3.31
   H2O + Oxaloacetate + Propionyl-CoA -> CoA + H+ + 2-Methylcitrate  (cytosol)
   Genes: gene-HLX46_RS09195

5. 2-Hydroxybutane-1,2,3-tricarboxylate hydro-lyase, EC 4.2.1.79
   2-Methylcitrate <-> H2O + cis-2-Methylaconitate  (cytosol)
   Genes: gene-HLX46_RS09185

6. (2S,3R)-3-Hydroxybutane-1,2,3-tricarboxylate hydro-lyase, EC 4.2.1.99
   Methylisocitrate <-> H2O + cis-2-Methylaconitate  (cytosol)
   Genes: gene-HLX46_RS12930

7. Propane-1,3-diol:NAD+ 1-oxidoreductase, EC 1.1.1.1, 1.1.1.202
   NADH + H+ + Propanal <-> NAD + Optal  (cytosol)
   Genes: gene-HLX46_RS08800 and gene-HLX46_RS03060

Genes: gene-HLX46_RS00080, gene-HLX46_RS09195, gene-HLX46_RS09190, gene-HLX46_RS11420, gene-HLX46_RS09185, gene-HLX46_RS12930, gene-HLX46_RS08800, gene-HLX46_RS03060